One subsystem of EMBL GEMs Pseudoramibacter alactolyticus ATCC 23263, a genome-scale metabolic model of Pseudoramibacter alactolyticus ATCC 23263: 4 reactions and 4 genes.
The model file names no subsystems; reactions are grouped by the subsystem or pathway that their identifiers have in BiGG, VMH, KEGG or MetaCyc, so a group may be only a fragment of its pathway.

1. Acyl Carrier Protein Synthase, EC 3.6.1.-
   Coenzyme A + H2O -> 2 H+ + Pantetheine 4'-phosphate + Adenosine 3',5'-bisphosphate  (cytosol)
   Genes: HMPREF0721_RS02230

2. Phosphopantothenate-cysteine ligase, EC 6.3.2.5
   D-4'-Phosphopantothenate + CTP + L-Cysteine -> N-((R)-4-Phosphopantothenoyl)-L-cysteine + CDP + H+ + Phosphate  (cytosol)
   Genes: coaBC

3. Oxygen Independent coproporphyrinogen-III oxidase
   2 S-Adenosyl-L-methionine + Coproporphyrinogen III + 2 Nicotinamide adenine dinucleotide phosphate - reduced + 2 Ferredoxin (oxidized form 4:2) -> 2 CO2 + 2 5'-Deoxyadenosine + 2 H+ + 2 L-Methionine + 2 Nicotinamide adenine dinucleotide phosphate + Protoporphyrinogen IX + 2 Ferredoxin (reduced form 4:2)  (cytosol)
   Genes: hemW

4. 2C-methyl-D-erythritol 2,4 cyclodiphosphate dehydratase
   2-C-methyl-D-erythritol 2,4-cyclodiphosphate + H+ + Ferredoxin (reduced form 4:2) -> 1-hydroxy-2-methyl-2-(E)-butenyl 4-diphosphate + H2O + Ferredoxin (oxidized form 4:2)  (cytosol)
   Genes: ispG

Subsystem: Vitamins and Cofactor Biosynthesis